A KEGG organism pathway
Organism: Candidatus Karelsulcia muelleri Sulcia-ALF (Prokaryotes > Bacteria > Bacteroidota > Karelsulcia)
The steps and any description are KEGG's general ones. This genome's genes are matched to them by orthology.
Only part of this genome's gene assignments is listed here.

[Reactions]
  L-Glutamine => Ammonia + L-Glutamate. L-Glutamine + H2O <=> L-Glutamate + Ammonia (R00256, EC 6.3.5.5). Catalysed by carbamoyl-phosphate synthase large subunit: carB (SULALF_091); carbamoyl-phosphate synthase small subunit: carA (SULALF_090).
  L-Glutamine => Carbamoyl phosphate. 2 ATP + L-Glutamine + HCO3- + H2O <=> 2 ADP + Orthophosphate + L-Glutamate + Carbamoyl phosphate (R00575, EC 6.3.5.5). Catalysed by carbamoyl-phosphate synthase large subunit: carB; carbamoyl-phosphate synthase small subunit: carA.
  L-Aspartate <=> Oxaloacetate. L-Aspartate + 2-Oxoglutarate <=> Oxaloacetate + L-Glutamate (R00355, EC 2.6.1.1). Catalysed by aspartate aminotransferase: aspC (SULALF_171).
  L-Aspartate => N-(L-Arginino)succinate. ATP + L-Citrulline + L-Aspartate <=> AMP + Diphosphate + N-(L-Arginino)succinate (R01954, EC 6.3.4.5). Catalysed by argininosuccinate synthase: argG (SULALF_087).
  N-(L-Arginino)succinate => Fumarate. N-(L-Arginino)succinate <=> Fumarate + L-Arginine (R01086, EC 4.3.2.1). Catalysed by argininosuccinate lyase: argH (SULALF_212).

The pathway described above: Alanine, aspartate and glutamate metabolism - Candidatus Karelsulcia muelleri Sulcia-ALF
KEGG pathway smv00250
Class: Metabolism > Amino acid metabolism
